Cardiolipin Biosynthesis CL(i-12:0/i-15:0/a-17:0/i-20:0)[rac] (PW597651)

Organism: Bos taurus
Category: Metabolic
Propagated by homology from PW412602

Summary
Cardiolipin (CL) is an important component of the inner mitochondrial membrane where it constitutes about 20% of the total lipid composition. It is essential for the optimal function of numerous enzymes that are involved in mitochondrial energy metabolism (Wikipedia). Cardiolipin biosynthesis occurs mainly in the mitochondria, but there also exists an alternative synthesis route for CDP-diacylglycerol that takes place in the endoplasmic reticulum. This second route may supplement this pathway. All membrane-localized enzymes are coloured dark green in the image. First, dihydroxyacetone phosphate (or glycerone phosphate) from glycolysis is used by the cytosolic enzyme glycerol-3-phosphate dehydrogenase [NAD(+)] to synthesize sn-glycerol 3-phosphate. Second, the mitochondrial outer membrane enzyme glycerol-3-phosphate acyltransferase esterifies an acyl-group to the sn-1 position of sn-glycerol 3-phosphate to form 1-acyl-sn-glycerol 3-phosphate (lysophosphatidic acid or LPA). Third, the enzyme 1-acyl-sn-glycerol-3-phosphate acyltransferase converts LPA into phosphatidic acid (PA or 1,2-diacyl-sn-glycerol 3-phosphate) by esterifying an acyl-group to the sn-2 position of the glycerol backbone. PA is then transferred to the inner mitochondrial membrane to continue cardiolipin synthesis. Fourth, magnesium-dependent phosphatidate cytidylyltransferase catalyzes the conversion of PA into CDP-diacylglycerol. Fifth, CDP-diacylglycerol--glycerol-3-phosphate 3-phosphatidyltransferase synthesizes phosphatidylglycerophosphate (PGP). Sixth, phosphatidylglycerophosphatase and protein-tyrosine phosphatase dephosphorylates PGP to form phosphatidylglycerol (PG). Last, cardiolipin synthase catalyzes the synthesis of cardiolipin by transferring a phosphatidyl group from a second CDP-diacylglycerol to PG. It requires a divalent metal cation cofactor.

Proteins
Glycerol-3-phosphate dehydrogenase [NAD(+)], cytoplasmic (GPD1, Q5EA88); Glycerol-3-phosphate dehydrogenase [NAD(+)], cytoplasmic (GPD1, Q2HJE6); Phosphatidate cytidylyltransferase 2 (CDS2, A0JNC1); CDP-diacylglycerol--glycerol-3-phosphate 3-phosphatidyltransferase, mitochondrial (PGS1, Q2KJ28); Glycerol-3-phosphate acyltransferase; 1-Acyl-sn-glycerol-3-phosphate acyltransferase epsilon; Phosphatidylglycerophosphatase and protein-tyrosine phosphatase 1; Cardiolipin synthase

Genes in the diagram
GPAM, AGPAT4, PTPMT1, CRLS1

Metabolites
CDP-DG(a-17:0/i-20:0); CDP-DG(i-12:0/i-15:0); Coenzyme A; Cytidine monophosphate; Cytidine triphosphate; Dihydroxyacetone phosphate; Glycerol 3-phosphate; Hydrogen Ion; Isododecanoyl-CoA; Isopentadecanoyl-CoA; LysoPA(i-12:0/0:0); NAD; NADH; PA(i-12:0/i-15:0); PG(16:0/16:0); PGP(i-12:0/i-15:0); Phosphate; Pyrophosphate; Water

Reactions among these elements
1. Dihydroxyacetone phosphate + NADH => Glycerol 3-phosphate + NAD; enzyme: Glycerol-3-phosphate dehydrogenase [NAD(+)], cytoplasmic (GPD1)
2. Isododecanoyl-CoA + Glycerol 3-phosphate => Coenzyme A + LysoPA(i-12:0/0:0); enzyme: Glycerol-3-phosphate acyltransferase
3. LysoPA(i-12:0/0:0) + Isopentadecanoyl-CoA => PA(i-12:0/i-15:0) + Coenzyme A; enzyme: 1-Acyl-sn-glycerol-3-phosphate acyltransferase epsilon
4. Cytidine triphosphate + PA(i-12:0/i-15:0) => Pyrophosphate + CDP-DG(i-12:0/i-15:0); enzyme: Phosphatidate cytidylyltransferase 2
5. CDP-DG(i-12:0/i-15:0) + Glycerol 3-phosphate => PGP(i-12:0/i-15:0) + Cytidine monophosphate; enzyme: CDP-diacylglycerol--glycerol-3-phosphate 3-phosphatidyltransferase, mitochondrial